One subsystem of Pseudomonas_aeruginosa_F30658_SEED_model (liaochen1988/Source_code_for_Pseudomonas_Metabolomics_Paper), a genome-scale metabolic model of Pseudomonas aeruginosa: 9 reactions and 27 genes.
The model file names no subsystems; reactions are grouped by the subsystem or pathway that their identifiers have in BiGG, VMH, KEGG or MetaCyc, so a group may be only a fragment of its pathway.

1. 3 Oxopropanoate NAD oxidoreductase decarboxylating CoA acetylating, EC 1.2.1.18, 1.2.1.27
   NAD + CoA + 3-Oxopropanoate <=> NADH + CO2 + Acetyl-CoA  (cytosol_0)
   Genes: fig|287.6614.peg.1544 or fig|287.6614.peg.5070

2. N-Acetyl-beta-alanine amidohydrolase, EC 3.5.1.21
   H2O + N-Acetyl-beta-alanine <=> Acetate + beta-Alanine  (cytosol_0)
   Genes: fig|287.6614.peg.1346

3. L-Alanine:3-oxopropanoate aminotransferase, EC 2.6.1.18
   L-Alanine + 3-Oxopropanoate <=> Pyruvate + beta-Alanine  (cytosol_0)
   Genes: fig|287.6614.peg.244 or fig|287.6614.peg.6688 or fig|287.6614.peg.155 or fig|287.6614.peg.324

4. 3 aminopropanal NAD oxidoreductase, EC 1.2.1.-, 1.2.1.19, 1.2.1.3
   NADH + 2 H+ + beta-Alanine <=> H2O + NAD + 3-Aminopropanal  (cytosol_0)
   Genes: fig|287.6614.peg.396 or fig|287.6614.peg.6686 or fig|287.6614.peg.242 or fig|287.6614.peg.3594 or fig|287.6614.peg.1043 or fig|287.6614.peg.800 or fig|287.6614.peg.3744

5. Pantoate beta alanine ligase AMP forming, EC 6.3.2.1
   ATP + beta-Alanine + Pantoate => PPi + AMP + 2 H+ + PAN  (cytosol_0)
   Genes: fig|287.6614.peg.5931

6. rxn02261, EC 3.1.2.4
   CoA + 2 H+ + Hydracrylic acid <=> H2O + 3-Hydroxypropanoyl-CoA  (cytosol_0)
   Genes: fig|287.6614.peg.5073

7. 3-Hydroxypropionyl-CoA hydro-lyase, EC 4.2.1.116, 4.2.1.17
   3-Hydroxypropanoyl-CoA <=> H2O + Acrylyl-CoA  (cytosol_0)
   Genes: (fig|287.6614.peg.6526 or fig|287.6614.peg.5301 or fig|287.6614.peg.2160 or fig|287.6614.peg.2388 or fig|287.6614.peg.1671 or fig|287.6614.peg.4013 or fig|287.6614.peg.4751 or fig|287.6614.peg.2572) or fig|287.6614.peg.1984

8. beta alanyl CoA ammonia lyase acryloyl CoA forming, EC 4.3.1.6
   beta-Alanyl-CoA <=> NH3 + Acrylyl-CoA  (cytosol_0)
   Genes: fig|287.6614.peg.6604

9. L aspartate 1 carboxy lyase beta alanine forming, EC 4.1.1.11, 4.1.1.15
   L-Aspartate + H+ => CO2 + beta-Alanine  (cytosol_0)
   Genes: fig|287.6614.peg.5932

Genes: fig|287.6614.peg.1544, fig|287.6614.peg.5070, fig|287.6614.peg.1346, fig|287.6614.peg.5073, fig|287.6614.peg.244, fig|287.6614.peg.6688, fig|287.6614.peg.155, fig|287.6614.peg.324, fig|287.6614.peg.6526, fig|287.6614.peg.5301, fig|287.6614.peg.2160, fig|287.6614.peg.2388, fig|287.6614.peg.1671, fig|287.6614.peg.4013, fig|287.6614.peg.4751, fig|287.6614.peg.2572, fig|287.6614.peg.1984, fig|287.6614.peg.6604, fig|287.6614.peg.5932, fig|287.6614.peg.396, fig|287.6614.peg.6686, fig|287.6614.peg.242, fig|287.6614.peg.3594, fig|287.6614.peg.1043, fig|287.6614.peg.800, fig|287.6614.peg.3744, fig|287.6614.peg.5931

Subsystem: beta-Alanine metabolism